Glycolysis / Gluconeogenesis in Bartonella australis (strain Aust/NH1)
Subsystem of Path2Models BMID000000142495, a genome-scale metabolic model of Bartonella australis (strain Aust/NH1). It holds 20 reactions and 20 genes.
The model assigns no subsystems; reactions are grouped by the KEGG pathway of their KEGG reaction, so a group may be only a fragment of its pathway. Arrows are two-way because the pipeline did not curate directions.

1. D-fructose-1,6-bisphosphate D-glyceraldehyde-3-phosphate-lyase (glycerone-phosphate-forming) (MNXR2184_i), EC 4.1.2.13
   D-fructofuranose 1,6-bisphosphate(4-) <=> D-glyceraldehyde 3-phosphate + glycerone phosphate  (intracellular)
   Genes: BAnh1_11530

2. D-glyceraldehyde-3-phosphate:NAD+ oxidoreductase (phosphorylating) (MNXR2549_i), EC 1.2.1.12, 1.2.1.13, 1.2.1.59
   H(+) + NADH(2-) + 3-phosphonato-D-glyceroyl phosphate(4-) <=> D-glyceraldehyde 3-phosphate + NAD(+) + phosphate  (intracellular)
   Genes: BAnh1_11550

3. D-glyceraldehyde-3-phosphate aldose-ketose-isomerase (MNXR5115_i), EC 5.3.1.1
   glycerone phosphate <=> D-glyceraldehyde 3-phosphate  (intracellular)
   Genes: BAnh1_04920

4. D-glyceraldehyde-3-phosphate:NADP+ oxidoreductase (phosphorylating) (MNXR2550_i), EC 1.2.1.13, 1.2.1.59
   H(+) + 3-phosphonato-D-glyceroyl phosphate(4-) + NADPH <=> NADP(+) + D-glyceraldehyde 3-phosphate + phosphate  (intracellular)
   Genes: BAnh1_11550

5. enzyme N6-(dihydrolipoyl)lysine:NAD+ oxidoreductase (MNXR60456_i), EC 1.8.1.4
   H(+) + NADH(2-) + Enzyme N6-(lipoyl)lysine <=> dihydrolipoylprotein + NAD(+)  (intracellular)
   Genes: BAnh1_05030 or BAnh1_12730 or BAnh1_12740 or BAnh1_12750 or BAnh1_05000 or BAnh1_05010 or BAnh1_05020

6. acetyl-CoA:enzyme N6-(dihydrolipoyl)lysine S-acetyltransferase (MNXR15075_i), EC 2.3.1.12
   dihydrolipoylprotein + acetyl-CoA(4-) <=> CoA + [Dihydrolipoyllysine-residue acetyltransferase] S-acetyldihydrolipoyllysine  (intracellular)
   Genes: BAnh1_05020 or BAnh1_05000 or BAnh1_05010 or BAnh1_05030 or BAnh1_12730

7. R03270 (MNXR59470_i), EC 1.2.4.1
   H(+) + [Dihydrolipoyllysine-residue acetyltransferase] S-acetyldihydrolipoyllysine + Thiamine diphosphate <=> 2-Hydroxyethyl-ThPP + Enzyme N6-(lipoyl)lysine  (intracellular)
   Genes: BAnh1_05000 or BAnh1_05010 or BAnh1_05020 or BAnh1_05030 or BAnh1_12730

8. pyruvate:thiamin diphosphate acetaldehydetransferase (decarboxylating) (MNXR59103_i), EC 1.2.4.1, 2.2.1.6, 4.1.1.1
   H(+) + H(+) + pyruvate + Thiamine diphosphate <=> CO(2) + 2-Hydroxyethyl-ThPP  (intracellular)
   Genes: BAnh1_05000 or BAnh1_05010 or BAnh1_08120 or BAnh1_05020 or BAnh1_05030 or BAnh1_12730

9. pyruvate:ferredoxin 2-oxidoreductase (CoA-acetylating) (MNXR56605_i), EC 1.2.7.-, 1.2.7.1
   H(+) + CO(2) + reduced ferredoxin + acetyl-CoA(4-) <=> CoA + oxidized ferredoxin + pyruvate  (intracellular)
   Genes: BAnh1_05000 or BAnh1_05010 or BAnh1_05020 or BAnh1_05030 or BAnh1_12730

10. ATP:pyruvate 2-O-phosphotransferase (MNXR4545_i), EC 2.7.1.40
   pyruvate + ATP <=> H(+) + ADP + phosphoenolpyruvate  (intracellular)
   Genes: BAnh1_11590 or BAnh1_04810

11. 2-phospho-D-glycerate hydro-lyase (phosphoenolpyruvate-forming) (MNXR1898_i), EC 4.2.1.11
   H2O + phosphoenolpyruvate <=> 2-phospho-D-glycerate  (intracellular)
   Genes: BAnh1_04960

12. 2-Phospho-D-glycerate 2,3-phosphomutase (MNXR4195_i), EC 5.4.2.1, 5.4.2.4
   3-phospho-D-glycerate <=> 2-phospho-D-glycerate  (intracellular)
   Genes: BAnh1_09330

13. (S)-Lactate:NAD+ oxidoreductase (MNXR3215_i), EC 1.1.1.27
   H(+) + NADH(2-) + pyruvate <=> (S)-lactate + NAD(+)  (intracellular)
   Genes: BAnh1_01980

14. D-Fructose-1,6-bisphosphate 1-phosphohydrolase (MNXR39683_i), EC 3.1.3.11
   H2O + D-fructofuranose 1,6-bisphosphate(4-) <=> beta-D-fructofuranose 6-phosphate(2-) + phosphate  (intracellular)
   Genes: BAnh1_07380

15. ATP:D-fructose-6-phosphate 1-phosphotransferase (MNXR39694_i), EC 2.7.1.11
   H(+) + D-fructofuranose 1,6-bisphosphate(4-) + ADP <=> ATP + beta-D-fructofuranose 6-phosphate(2-)  (intracellular)
   Genes: BAnh1_07380

16. ADP:D-fructose-6-phosphate 1-phosphotransferase (MNXR39702_i), EC 2.7.1.146
   H(+) + AMP + D-fructofuranose 1,6-bisphosphate(4-) <=> ADP + beta-D-fructofuranose 6-phosphate(2-)  (intracellular)
   Genes: BAnh1_07380

17. alpha-D-Glucose 1-phosphate 1,6-phosphomutase (MNXR34277_i), EC 5.4.2.10, 5.4.2.2, 5.4.2.5, 5.4.2.6, 5.4.2.8
   alpha-D-glucose 6-phosphate(2-) <=> alpha-D-glucose 1-phosphate(2-)  (intracellular)
   Genes: BAnh1_10480

18. ATP:3-phospho-D-glycerate 1-phosphotransferase (MNXR4189_i), EC 2.7.2.3
   3-phosphonato-D-glyceroyl phosphate(4-) + ADP <=> 3-phospho-D-glycerate + ATP  (intracellular)
   Genes: BAnh1_11540

19. Acetate:CoA ligase (AMP-forming) (MNXR453_i), EC 6.2.1.1
   diphosphate(3-) + AMP + acetyl-CoA(4-) <=> CoA + acetate + ATP  (intracellular)
   Genes: BAnh1_11850

20. Acetate:CoA ligase (ADP-forming) (MNXR9724_i), EC 6.2.1.13
   CoA + acetate + ATP <=> acetyl-CoA(4-) + ADP + phosphate  (intracellular)
   Genes: BAnh1_11850

Genes: BAnh1_11530, BAnh1_05000, BAnh1_05010, BAnh1_08120, BAnh1_05020, BAnh1_05030, BAnh1_12730, BAnh1_11590, BAnh1_04810, BAnh1_04960, BAnh1_09330, BAnh1_11550, BAnh1_04920, BAnh1_07380, BAnh1_10480, BAnh1_12740, BAnh1_12750, BAnh1_11540, BAnh1_11850, BAnh1_01980